Cardiolipin Biosynthesis CL(i-14:0/i-15:0/19:0/i-20:0) (PW598821)

Organism: Bos taurus
Category: Metabolic
Propagated by homology from PW449742

Description
Cardiolipin (CL) is an important component of the inner mitochondrial membrane where it constitutes about 20% of the total lipid composition. It is essential for the optimal function of numerous enzymes that are involved in mitochondrial energy metabolism (Wikipedia). Cardiolipin biosynthesis occurs mainly in the mitochondria, but there also exists an alternative synthesis route for CDP-diacylglycerol that takes place in the endoplasmic reticulum. This second route may supplement this pathway. All membrane-localized enzymes are coloured dark green in the image. First, dihydroxyacetone phosphate (or glycerone phosphate) from glycolysis is used by the cytosolic enzyme glycerol-3-phosphate dehydrogenase [NAD(+)] to synthesize sn-glycerol 3-phosphate. Second, the mitochondrial outer membrane enzyme glycerol-3-phosphate acyltransferase esterifies an acyl-group to the sn-1 position of sn-glycerol 3-phosphate to form 1-acyl-sn-glycerol 3-phosphate (lysophosphatidic acid or LPA). Third, the enzyme 1-acyl-sn-glycerol-3-phosphate acyltransferase converts LPA into phosphatidic acid (PA or 1,2-diacyl-sn-glycerol 3-phosphate) by esterifying an acyl-group to the sn-2 position of the glycerol backbone. PA is then transferred to the inner mitochondrial membrane to continue cardiolipin synthesis. Fourth, magnesium-dependent phosphatidate cytidylyltransferase catalyzes the conversion of PA into CDP-diacylglycerol. Fifth, CDP-diacylglycerol--glycerol-3-phosphate 3-phosphatidyltransferase synthesizes phosphatidylglycerophosphate (PGP). Sixth, phosphatidylglycerophosphatase and protein-tyrosine phosphatase dephosphorylates PGP to form phosphatidylglycerol (PG). Last, cardiolipin synthase catalyzes the synthesis of cardiolipin by transferring a phosphatidyl group from a second CDP-diacylglycerol to PG. It requires a divalent metal cation cofactor.

Reactions among these elements
1. Dihydroxyacetone phosphate + NADH => Glycerol 3-phosphate + NAD; catalysed by Glycerol-3-phosphate dehydrogenase [NAD(+)], cytoplasmic (GPD1)
2. Isotetradecanoyl-CoA + Glycerol 3-phosphate => Coenzyme A + LysoPA(i-14:0/0:0); catalysed by Glycerol-3-phosphate acyltransferase
3. LysoPA(i-14:0/0:0) + Isopentadecanoyl-CoA => PA(i-14:0/i-15:0) + Coenzyme A; catalysed by 1-Acyl-sn-glycerol-3-phosphate acyltransferase epsilon
4. Cytidine triphosphate + PA(i-14:0/i-15:0) => Pyrophosphate + CDP-DG(i-14:0/i-15:0); catalysed by Phosphatidate cytidylyltransferase 2
5. CDP-DG(i-14:0/i-15:0) + Glycerol 3-phosphate => PGP(i-14:0/i-15:0) + Cytidine monophosphate; catalysed by CDP-diacylglycerol--glycerol-3-phosphate 3-phosphatidyltransferase, mitochondrial

Proteins
Glycerol-3-phosphate dehydrogenase [NAD(+)], cytoplasmic (GPD1, Q5EA88); Glycerol-3-phosphate dehydrogenase [NAD(+)], cytoplasmic (GPD1, Q2HJE6); Phosphatidate cytidylyltransferase 2 (CDS2, A0JNC1); CDP-diacylglycerol--glycerol-3-phosphate 3-phosphatidyltransferase, mitochondrial (PGS1, Q2KJ28); Glycerol-3-phosphate acyltransferase; 1-Acyl-sn-glycerol-3-phosphate acyltransferase epsilon; Phosphatidylglycerophosphatase and protein-tyrosine phosphatase 1; Cardiolipin synthase

Genes in the diagram
GPAM, AGPAT4, PTPMT1, CRLS1

Metabolites
CDP-DG(i-14:0/i-15:0); Coenzyme A; Cytidine monophosphate; Cytidine triphosphate; Dihydroxyacetone phosphate; Glycerol 3-phosphate; Hydrogen Ion; Isopentadecanoyl-CoA; Isotetradecanoyl-CoA; LysoPA(i-14:0/0:0); NAD; NADH; PA(i-14:0/i-15:0); PG(16:0/16:0); PGP(i-14:0/i-15:0); Phosphate; Pyrophosphate; Water